Lactobacillus farciminis KCTC 3681 = DSM 20184 (Tjmoutinho/Lactobacillus): Isoquinoline alkaloid biosynthesis
Organism: Companilactobacillus farciminis KCTC 3681 = DSM 20184
3 reactions and 1 gene.
The model file names no subsystems; reactions are grouped by the subsystem or pathway that their identifiers have in BiGG, VMH, KEGG or MetaCyc, so a group may be only a fragment of its pathway.

1. (S)-Tetrahydrocolumbamine:oxigen oxidoreductase, EC 1.3.3.8
   2 O2 + H+ + Isocorypalmine <-> 2 H2O2 + Columbamine  (cytosol)
   Genes: 936140_._5_._peg_._1375

2. tetrahydropalmatine:oxygen oxidoreductase, EC 1.3.3.8
   2 O2 + H+ + Tetrahydropalmatine <-> 2 H2O2 + Palmatine  (cytosol)
   Genes: 936140_._5_._peg_._1375

3. (S)-Tetrahydroberberine:oxigen oxidoreductase, EC 1.3.3.8
   2 O2 + H+ + (S)-Canadine <-> 2 H2O2 + Berberine  (cytosol)
   Genes: 936140_._5_._peg_._1375